One subsystem of Path2Models BMID000000140560, a genome-scale metabolic model of Geobacillus thermoleovorans CCB_US3_UF5: 23 reactions and 39 genes.
The model assigns no subsystems; reactions are grouped by the KEGG pathway of their KEGG reaction, so a group may be only a fragment of its pathway. Arrows are two-way because the pipeline did not curate directions.

reaction | equation | compartment | EC | gene rule | PMID
L-Glutamate:ammonia ligase (ADP-forming) | H(+) + L-glutamine zwitterion + ADP + phosphate <=> NH4(+) + ATP + L-glutamate | intracellular | 6.3.1.2 | GTCCBUS3UF5_15280 or GTCCBUS3UF5_18960 or GTCCBUS3UF5_24030 or MetaCyc_GJY8_1582_MONOMER or MetaCyc_GJY8_1948_MONOMER | -
L-Glutamate:NADP+ oxidoreductase (transaminating) | H(+) + 2-oxoglutarate + L-glutamine zwitterion + NADPH <=> NADP(+) + 2 L-glutamate | intracellular | 1.4.1.13 | GTCCBUS3UF5_16530 or GTCCBUS3UF5_16630 or GTCCBUS3UF5_16640 or GTCCBUS3UF5_1960 or GTCCBUS3UF5_24590 or GTCCBUS3UF5_25240 or GTCCBUS3UF5_10760 or GTCCBUS3UF5_7790 | -
L-glutamate:NAD+ oxidoreductase (transaminating) | H(+) + NADH(2-) + 2-oxoglutarate + L-glutamine zwitterion <=> NAD(+) + 2 L-glutamate | intracellular | 1.4.1.14 | GTCCBUS3UF5_16530 or GTCCBUS3UF5_16630 or GTCCBUS3UF5_16640 or GTCCBUS3UF5_1960 or GTCCBUS3UF5_24590 or GTCCBUS3UF5_25240 or GTCCBUS3UF5_10760 or GTCCBUS3UF5_7790 | -
L-glutamate:NAD+ oxidoreductase (deaminating) | H2O + NAD(+) + L-glutamate <=> H(+) + NADH(2-) + NH4(+) + 2-oxoglutarate | intracellular | 1.4.1.2, 1.4.1.3, 1.4.1.4 | GTCCBUS3UF5_1960 or GTCCBUS3UF5_25240 or GTCCBUS3UF5_16530 or GTCCBUS3UF5_16630 or GTCCBUS3UF5_16640 or GTCCBUS3UF5_24590 or MetaCyc_GJY8_226_MONOMER or MetaCyc_GJY8_2588_MONOMER | -
L-Glutamate:NADP+ oxidoreductase (deaminating) | H2O + NADP(+) + L-glutamate <=> H(+) + NH4(+) + 2-oxoglutarate + NADPH | intracellular | 1.4.1.13, 1.4.1.2, 1.4.1.3, 1.4.1.4 | GTCCBUS3UF5_16530 or GTCCBUS3UF5_16630 or GTCCBUS3UF5_16640 or GTCCBUS3UF5_1960 or GTCCBUS3UF5_24590 or GTCCBUS3UF5_25240 or MetaCyc_GJY8_2588_MONOMER | -
L-glutamate:ferredoxin oxidoreductase (transaminating) | 2 H(+) + 2 reduced ferredoxin + 2-oxoglutarate + L-glutamine zwitterion <=> 2 oxidized ferredoxin + 2 L-glutamate | intracellular | 1.4.7.1 | MetaCyc_GJY8_1717_MONOMER | -
nitrite:ferredoxin oxidoreductase | nitrite + 2 oxidized ferredoxin + H2O <=> 2 reduced ferredoxin + nitrate | intracellular | 1.7.7.2 | GTCCBUS3UF5_21230 or GTCCBUS3UF5_21260 or GTCCBUS3UF5_21270 or GTCCBUS3UF5_21280 or GTCCBUS3UF5_21760 or MetaCyc_GJY8_527_MONOMER or MetaCyc_GJY8_2185_MONOMER or MetaCyc_GJY8_2187_MONOMER or MetaCyc_GJY8_2188_MONOMER or MetaCyc_GJY8_2189_MONOMER or MetaCyc_GJY8_2190_MONOMER or MetaCyc_GJY8_2238_MONOMER | -
Ammonia:ferredoxin oxidoreductase | 7 H(+) + nitrite + 6 reduced ferredoxin <=> NH4(+) + 6 oxidized ferredoxin + 2 H2O | intracellular | 1.7.7.1 | GTCCBUS3UF5_21770 or GTCCBUS3UF5_21790 | -
NIRBD-RXN.c | 5 H(+) + 3 NADH(2-) + nitrite <=> NH4(+) + 2 H2O + 3 NAD(+) | intracellular | 1.6.6.-, 1.7.1.4 | GTCCBUS3UF5_21770 or GTCCBUS3UF5_21790 | -
nitrite:NAD+ oxidoreductase | H(+) + NADH(2-) + nitrate <=> nitrite + H2O + NAD(+) | intracellular | 1.17.3.2, 1.7.1.1, 1.7.1.2 | GTCCBUS3UF5_21230 or GTCCBUS3UF5_21260 or GTCCBUS3UF5_21270 or GTCCBUS3UF5_21280 or GTCCBUS3UF5_21760 | -
nitrous-oxide:NAD+ oxidoreductase | H2O + dinitrogen oxide + NAD(+) <=> H(+) + NADH(2-) + 2 nitric oxide | intracellular | 1.7.1.14, 1.7.2.5, 1.7.99.7 | GTCCBUS3UF5_8530 | -
nitrous-oxide:ferricytochrome-c oxidoreductase | H2O + 2 ferricytochrome c + dinitrogen oxide <=> 2 H(+) + 2 nitric oxide + 2 ferrocytochrome c | intracellular | 1.7.2.5 | GTCCBUS3UF5_8530 | -
ammonia:ferricytochrome-c oxidoreductase | 6 H(+) + nitrite + 6 ferrocytochrome c <=> NH4(+) + 2 H2O + 6 ferricytochrome c | intracellular | 1.7.2.2 | GTCCBUS3UF5_21770 or GTCCBUS3UF5_21790 | -
Nitrite reductase (NAD(P)H) | 5 H(+) + nitrite + 3 NADPH <=> NH4(+) + 2 H2O + 3 NADP(+) | intracellular | 1.7.1.4 | GTCCBUS3UF5_21770 or GTCCBUS3UF5_21790 or MetaCyc_GJY8_2239_MONOMER or MetaCyc_GJY8_2241_MONOMER | -
nitrite:NADP+ oxidoreductase | H(+) + nitrate + NADPH <=> nitrite + H2O + NADP(+) | intracellular | 1.7.1.1, 1.7.1.2, 1.7.1.3 | GTCCBUS3UF5_21230 or GTCCBUS3UF5_21260 or GTCCBUS3UF5_21270 or GTCCBUS3UF5_21280 or GTCCBUS3UF5_21760 or MetaCyc_GJY8_527_MONOMER or MetaCyc_GJY8_2185_MONOMER or MetaCyc_GJY8_2187_MONOMER or MetaCyc_GJY8_2188_MONOMER or MetaCyc_GJY8_2189_MONOMER or MetaCyc_GJY8_2190_MONOMER or MetaCyc_GJY8_2238_MONOMER | -
nitrous-oxide:NADP+ oxidoreductase | H2O + NADP(+) + dinitrogen oxide <=> H(+) + 2 nitric oxide + NADPH | intracellular | 1.7.1.14, 1.7.2.5 | GTCCBUS3UF5_8530 or MetaCyc_GJY8_916_MONOMER | -
R09808 | dinitrogen oxide + dinitrogen <=> hydrogen azide + nitric oxide | intracellular | 1.7.1.14 | GTCCBUS3UF5_8530 | -
R09809 | H2O + dinitrogen oxide <=> NH4(+) + nitric oxide | intracellular | 1.7.1.14 | GTCCBUS3UF5_8530 | -
Formamide amidohydrolase | formamide + H2O <=> NH4(+) + formate | intracellular | 3.5.1.49 | MetaCyc_GJY8_1668_MONOMER or MetaCyc_GJY8_2620_MONOMER | -
Nitrile aminohydrolase | 2 H2O + a nitrile <=> NH4(+) + fatty acid anion | intracellular | 3.5.5.1, 3.5.5.2, 3.5.5.5, 3.5.5.7 | MetaCyc_GJY8_3943_MONOMER | -
Carbon-dioxide:ammonia ligase (ADP-forming,carbamate-phosphorylating) | 3 H(+) + carbamoyl phosphate(2-) + 2 ADP + phosphate <=> CO(2) + NH4(+) + H2O + 2 ATP | intracellular | 6.3.4.16 | MetaCyc_GJY8_1396_MONOMER | -
nitrite:acceptor oxidoreductase | nitrite + H2O + an oxidized electron acceptor <=> nitrate + AH2 | intracellular | 1.7.99.4 | GTCCBUS3UF5_21230 or GTCCBUS3UF5_21260 or GTCCBUS3UF5_21270 or GTCCBUS3UF5_21280 or GTCCBUS3UF5_21760 or MetaCyc_GJY8_527_MONOMER or MetaCyc_GJY8_2185_MONOMER or MetaCyc_GJY8_2187_MONOMER or MetaCyc_GJY8_2188_MONOMER or MetaCyc_GJY8_2189_MONOMER or MetaCyc_GJY8_2190_MONOMER | -
ethylnitronate:oxygen 2-oxidoreductase (nitrite-forming) | H(+) + nitrite + H2O + flavin mononucleotide + acetaldehyde <=> FMNH2 + nitroethane + dioxygen | intracellular | 1.13.12.16 | GTCCBUS3UF5_21840 | -

Genes: GTCCBUS3UF5_16530, GTCCBUS3UF5_16630, GTCCBUS3UF5_16640, GTCCBUS3UF5_1960, GTCCBUS3UF5_24590, GTCCBUS3UF5_25240, GTCCBUS3UF5_10760, GTCCBUS3UF5_7790, MetaCyc_GJY8_226_MONOMER, MetaCyc_GJY8_2588_MONOMER, GTCCBUS3UF5_15280, GTCCBUS3UF5_18960, GTCCBUS3UF5_24030, MetaCyc_GJY8_1582_MONOMER, MetaCyc_GJY8_1948_MONOMER, GTCCBUS3UF5_21230, GTCCBUS3UF5_21260, GTCCBUS3UF5_21270, GTCCBUS3UF5_21280, GTCCBUS3UF5_21760, MetaCyc_GJY8_527_MONOMER, MetaCyc_GJY8_2185_MONOMER, MetaCyc_GJY8_2187_MONOMER, MetaCyc_GJY8_2188_MONOMER, MetaCyc_GJY8_2189_MONOMER, MetaCyc_GJY8_2190_MONOMER, GTCCBUS3UF5_21840, GTCCBUS3UF5_21770, GTCCBUS3UF5_21790, MetaCyc_GJY8_2239_MONOMER, MetaCyc_GJY8_2241_MONOMER, GTCCBUS3UF5_8530, MetaCyc_GJY8_2238_MONOMER, MetaCyc_GJY8_916_MONOMER, MetaCyc_GJY8_1717_MONOMER, MetaCyc_GJY8_1668_MONOMER, MetaCyc_GJY8_2620_MONOMER, MetaCyc_GJY8_3943_MONOMER, MetaCyc_GJY8_1396_MONOMER

Subsystem: Nitrogen metabolism